Olsenella_uli_DSM_7084_SEED_model (Waschina/gapseqEval): Phenylalanine metabolism
Organism: Olsenella uli DSM 7084
4 reactions and 7 genes.
The model file names no subsystems; reactions are grouped by the subsystem or pathway that their identifiers have in BiGG, VMH, KEGG or MetaCyc, so a group may be only a fragment of its pathway.

1. acetaldehyde:NAD+ oxidoreductase (CoA-acetylating) (rxn00171_c0), EC 1.2.1.10
   NAD + CoA + Acetaldehyde <-> NADH + Acetyl-CoA + H+  (cytosol_0)
   Genes: fig|633147.4.peg.319 or fig|633147.4.peg.811 or fig|633147.4.peg.314

2. L phenylalanine carboxy lyase phenylethylamine forming (rxn00497_c0), EC 4.1.1.28, 4.1.1.53
   L-Phenylalanine + H+ -> CO2 + Phenethylamine  (cytosol_0)
   Genes: fig|633147.4.peg.1374

3. (S)-3-hydroxyacyl-CoA:NAD+ oxidoreductase (rxn04750_c0), EC 1.1.1.157, 1.1.1.35
   NAD + 4 H+ + (3S)-3-Hydroxyadipyl-CoA <-> NADH + 3-Oxoadipyl-CoA  (cytosol_0)
   Genes: (unknown gene and fig|633147.4.peg.281) or fig|633147.4.peg.281

4. L-Phenylalanine:2-oxoglutarate aminotransferase (rxn00493_c0), EC 2.6.1.1, 2.6.1.5, 2.6.1.57
   2-Oxoglutarate + L-Phenylalanine <-> L-Glutamate + Phenylpyruvate  (cytosol_0)
   Genes: fig|633147.4.peg.94 or (fig|633147.4.peg.1310 and unknown gene)